Energy Metabolism in an organism or community that the file does not name
Subsystem of NT5022 (franciscozorrilla/melanie_screen_GEMs), a genome-scale metabolic model of an organism or community that the file does not name. It holds 4 reactions and 2 genes.
The model file names no subsystems; reactions are grouped by the subsystem or pathway that their identifiers have in BiGG, VMH, KEGG or MetaCyc, so a group may be only a fragment of its pathway.

1. Quinon:iron(III) oxidoreductase (FERIRDe)
   2 Fe3+ [extracellular space] + Ubiquinol [cytosol] → 2 Fe2+ [extracellular space] + 2 H+ [extracellular space] + Ubiquinone [cytosol]

2. Succinate dehydrogenase cytochrome b (SUCD3)
   FADH2 + Ubiquinone → FAD + Ubiquinol  (cytosol)
   Genes: NZ_CP028341_1_1495

3. Ferredoxin NADH linked hydrogenase (HYDFDN)
   3 H+ + NADH + Ferredoxin (reduced form 4:2) → 2 H2 + NAD+ + Ferredoxin (oxidized form 4:2)  (cytosol)
   Genes: NZ_CP028341_1_307

4. Ferredoxin NADPH linked hydrogenase (HYDFDN2r)
   2 H2 + NADP+ + Ferredoxin (oxidized form 4:2) ⇌ 3 H+ + NADPH + Ferredoxin (reduced form 4:2)  (cytosol)
   Genes: NZ_CP028341_1_307